tRNA Charging (SMP0393912)

Organism: Escherichia coli 536
Category: Metabolite Pathway / Metabolic
Propagated by homology from SMP0000820

Summary:
This pathway is a compilation of Escherichia coli tRNA charging reactions involving amino acids transported into the cell. The aminoacyl-tRNA synthetase is an enzyme that attaches the appropriate amino acid onto its tRNA by catalyzing the esterification of a specific cognate amino acid or its precursor to one of all its compatible cognate tRNAs to form an aminoacyl-tRNA, which plays an important role in RNA translation. 20 different Aminoacyl-tRNA synthetases can make 20 different types of aa-tRNA for each amino acid according to the genetic code. This process is called "charging" or "loading" the tRNA with amino acid. Ribosome can transfer the amino acid from tRNA to a growing peptide after the tRNA is charged.

References:
PMID 2668891, PMID 9097040, PMID 9278503, PMID 1864365, PMID 2014166, PMID 1992490, PMID 3015933, PMID 2201777, PMID 9205837, PMID 16738553, PMID 6309809, PMID 8041620, PMID 8065908, PMID 7537870, PMID 3029694, PMID 18245285, PMID 3320963, PMID 8905232